Pathway: Styrene degradation - Xanthomonas sp. CFBP 8445
KEGG pathway xab00643
Organism: Xanthomonas sp. CFBP 8445 (Prokaryotes > Bacteria > other Gammaproteobacteria > Xanthomonas)
The steps and any description are KEGG's general ones. This genome's genes are matched to them by orthology.
Only part of this genome's gene assignments is listed here.
Class: Metabolism > Xenobiotics biodegradation and metabolism

## Reactions
- Homogentisate => 4-Maleylacetoacetate. Homogentisate + Oxygen <=> 4-Maleylacetoacetate (R02519, EC 1.13.11.5). Catalysed by homogentisate 1,2-dioxygenase: hmgA (NUG21_03285).
- 4-Maleylacetoacetate <=> 4-Fumarylacetoacetate (R03181, EC 5.2.1.2). Catalysed by maleylacetoacetate isomerase: maiA (NUG21_17700).
